One subsystem of AGORA2 Acinetobacter baumannii NIPH 67, a genome-scale metabolic model of Acinetobacter baumannii NIPH 67, version 2.01: 10 reactions and 14 genes.

- L-Aspartate 4-semialdehyde + Pyruvate ⇌ 4-hydroxy-tetrahydrodipicolinate + H2O + H+ in the cytosol. 4-hydroxy-tetrahydrodipicolinate synthase, encoded by 1217627.3.2465.peg or 1217627.3.3441.peg or 1217627.3.58.peg.
- 4-hydroxy-tetrahydrodipicolinate + H+ + NADH ⇌ H2O + NAD+ + 2,3,4,5-Tetrahydrodipicolinate in the cytosol. 4-hydroxy-tetrahydrodipicolinate reductase, encoded by 1217627.3.36.peg.
- H2O + Succinyl-CoA + 2,3,4,5-Tetrahydrodipicolinate → CoA + N-Succinyl-2-L-amino-6-oxoheptanedioate in the cytosol. tetrahydrodipicolinate succinylase (EC 2.3.1.117), encoded by 1217627.3.860.peg.
- 2-Oxoglutarate + N-Succinyl-LL-2,6-diaminoheptanedioate ⇌ L-glutamate + N-Succinyl-2-L-amino-6-oxoheptanedioate in the cytosol. succinyldiaminopimelate transaminase (EC 2.6.1.17), encoded by 1217627.3.2151_10.peg.
- 2-Oxoglutarate + N6-Acetyl-LL-2,6-diaminoheptanedioate ⇌ N Acetyl L 2 amino 6 oxopimelate + L-glutamate in the cytosol. Acetyl-L,L-diaminopimelate aminotransferase (EC 2.6.1.-), encoded by 1217627.3.844.peg.
- H2O + N6-Acetyl-LL-2,6-diaminoheptanedioate ⇌ LL-2,6-Diaminoheptanedioate + Acetate in the cytosol. N-acetyl-L,L-diaminopimelate deacetylase (EC 3.5.1.47), encoded by 1217627.3.801_17.peg.
- LL-2,6-Diaminoheptanedioate ⇌ meso-2,6-Diaminoheptanedioate in the cytosol. diaminopimelate epimerase (EC 5.1.1.7), encoded by F917_RS08320.
- meso-2,6-Diaminoheptanedioate + H+ → CO2 + L-lysine in the cytosol. diaminopimelate decarboxylase (EC 4.1.1.20), encoded by 1217627.3.2216_22.peg or 1217627.3.2879_22.peg or 1217627.3.599_21.peg.
- L-lysine ⇌ (3S)-3,6-Diaminohexanoate in the cytosol. Lysine 2,3-aminomutase (EC 5.4.3.2), encoded by F917_RS09180.
- H2O + N-Succinyl-LL-2,6-diaminoheptanedioate → LL-2,6-Diaminoheptanedioate + Succinate in the cytosol. succinyl-diaminopimelate desuccinylase (EC 3.5.1.18), encoded by 1217627.3.628.peg.

Genes: 1217627.3.36.peg, 1217627.3.2465.peg, 1217627.3.3441.peg, 1217627.3.58.peg, 1217627.3.844.peg, 1217627.3.801_17.peg, 1217627.3.2216_22.peg, 1217627.3.2879_22.peg, 1217627.3.599_21.peg, F917_RS08320, F917_RS09180, 1217627.3.628.peg, 1217627.3.2151_10.peg, 1217627.3.860.peg

Subsystem: Lysine metabolism